Transport, Inner Membrane in an organism or community that the file does not name (part 2 of 2)
Subsystem of 151 (SBRG/bigg_models), a genome-scale metabolic model of an organism or community that the file does not name. It holds 326 reactions and 242 genes.

reaction | equation | compartment | EC | gene rule | PMID
L-LACt2rpp | H+ [periplasm] + L-Lactate [periplasm] <=> H+ [cytosol] + L-Lactate [cytosol] | several | - | ECW_m3882 or ECW_m0637 | -
L-alanyl-D-glutamate transport in via proton symport (periplasm) | H+ [periplasm] + L-alanine-D-glutamate [periplasm] => H+ [cytosol] + L-alanine-D-glutamate [cytosol] | several | - | ECW_m1802 or ECW_m3755 or ECW_m4491 or ECW_m0763 | -
L-alanyl-L-glutamate transport in via proton symport (periplasm) | H+ [periplasm] + L-alanine-L-glutamate [periplasm] => L-alanine-L-glutamate [cytosol] + H+ [cytosol] | several | - | ECW_m1802 or ECW_m3755 or ECW_m4491 or ECW_m0763 | -
L-leucine transport via ABC system (periplasm) | H2O [cytosol] + L-Leucine [periplasm] + ATP [cytosol] => L-Leucine [cytosol] + Phosphate [cytosol] + H+ [cytosol] + ADP [cytosol] | several | - | (ECW_m3713 and ECW_m3714 and ECW_m3716 and ECW_m3721 and ECW_m3715) or (ECW_m3713 and ECW_m3714 and ECW_m3716 and ECW_m3717 and ECW_m3715) | -
L-leucine reversible transport via proton symport (periplasm) | H+ [periplasm] + L-Leucine [periplasm] <=> L-Leucine [cytosol] + H+ [cytosol] | several | - | ECW_m0470 | -
Lipoate transport via proton symport (periplasm) | Lipoate [periplasm] + H+ [periplasm] => Lipoate [cytosol] + H+ [cytosol] | several | - | - | -
L-Lyxose transport via proton symport (periplasm) | H+ [periplasm] + L-Lyxose [periplasm] => L-Lyxose [cytosol] + H+ [cytosol] | several | - | ECW_m4216 | -
D-Malate transport via proton symport (2 H) (periplasm) | D-Malate [periplasm] + 2 H+ [periplasm] => D-Malate [cytosol] + 2 H+ [cytosol] | several | - | ECW_m3791 | -
Maltohexaose transport via ABC system (periplasm) | Maltohexaose [periplasm] + H2O [cytosol] + ATP [cytosol] => Phosphate [cytosol] + Maltohexaose [cytosol] + ADP [cytosol] + H+ [cytosol] | several | - | ECW_m4397 and ECW_m4396 and ECW_m4395 and ECW_m4399 | -
Maltopentaose transport via ABC system (periplasm) | Maltopentaose [periplasm] + H2O [cytosol] + ATP [cytosol] => Maltopentaose [cytosol] + Phosphate [cytosol] + H+ [cytosol] + ADP [cytosol] | several | - | ECW_m4397 and ECW_m4396 and ECW_m4395 and ECW_m4399 | -
Maltotriose transport via ABC system (periplasm) | Maltotriose [periplasm] + H2O [cytosol] + ATP [cytosol] => Maltotriose [cytosol] + Phosphate [cytosol] + ADP [cytosol] + H+ [cytosol] | several | 3.6.3 | ECW_m4397 and ECW_m4396 and ECW_m4395 and ECW_m4399 | -
Maltotetraose transport via ABC system (periplasm) | H2O [cytosol] + Maltotetraose [periplasm] + ATP [cytosol] => Maltotetraose [cytosol] + Phosphate [cytosol] + ADP [cytosol] + H+ [cytosol] | several | 3.6.3 | ECW_m4397 and ECW_m4396 and ECW_m4395 and ECW_m4399 | -
Maltose transport via ABC system (periplasm) | H2O [cytosol] + Maltose [periplasm] + ATP [cytosol] => Maltose [cytosol] + Phosphate [cytosol] + H+ [cytosol] + ADP [cytosol] | several | 3.6.3.19 | ECW_m4397 and ECW_m4396 and ECW_m4395 and ECW_m4399 | -
Maltose transport via PEP:Pyr PTS (periplasm) | Phosphoenolpyruvate [cytosol] + Maltose [periplasm] => Pyruvate [cytosol] + Maltose 6'-phosphate [cytosol] | several | - | ECW_m2646 and ECW_m1787 and ECW_m2644 and ECW_m2645 | -
Mannose-6-phosphate transport via phosphate antiport (periplasm) | 2 Phosphate [cytosol] + D-Mannose 6-phosphate [periplasm] => D-Mannose 6-phosphate [cytosol] + 2 Phosphate [periplasm] | several | - | ECW_m3964 | -
2-O-alpha-mannosyl-D-glycerate transport via PEP:Pyr PTS (periplasm) | Phosphoenolpyruvate [cytosol] + 2(alpha-D-Mannosyl)-D-glycerate [periplasm] => Pyruvate [cytosol] + 2(alpha-D-Mannosyl-6-phosphate)-D-glycerate [cytosol] | several | - | ECW_m0785 and ECW_m2644 and ECW_m2645 | -
D-mannose transport via PEP:Pyr PTS (periplasm) | Phosphoenolpyruvate [cytosol] + D-Mannose [periplasm] => D-Mannose 6-phosphate [cytosol] + Pyruvate [cytosol] | several | - | ECW_m1987 and ECW_m1988 and ECW_m1989 and ECW_m2644 and ECW_m2645 | -
Methanol reversible transport via diffusion (periplasm) | Methanol [periplasm] <=> Methanol [cytosol] | several | - | none (spontaneous) | -
D-methionine transport via ABC system (periplasm) | D-Methionine [periplasm] + H2O [cytosol] + ATP [cytosol] => Phosphate [cytosol] + D-Methionine [cytosol] + H+ [cytosol] + ADP [cytosol] | several | - | ECW_m0195 and ECW_m0196 and ECW_m0194 | -
L-methionine S-oxide transport via ABC system (periplasm) | ATP [cytosol] + H2O [cytosol] + L-Methionine Sulfoxide [periplasm] => Phosphate [cytosol] + L-Methionine Sulfoxide [cytosol] + ADP [cytosol] + H+ [cytosol] | several | - | - | -
L-methionine R-oxide transport via ABC system (periplasm) | H2O [cytosol] + L-methionine-R-sulfoxide [periplasm] + ATP [cytosol] => L-methionine-R-sulfoxide [cytosol] + Phosphate [cytosol] + ADP [cytosol] + H+ [cytosol] | several | - | - | -
L-methionine transport via ABC system (periplasm) | ATP [cytosol] + H2O [cytosol] + L-Methionine [periplasm] => Phosphate [cytosol] + L-Methionine [cytosol] + ADP [cytosol] + H+ [cytosol] | several | - | ECW_m0195 and ECW_m0196 and ECW_m0194 | -
Mannitol transport via PEP:Pyr PTS (periplasm) | Phosphoenolpyruvate [cytosol] + D-Mannitol [periplasm] => D-Mannitol 1-phosphate [cytosol] + Pyruvate [cytosol] | several | - | ECW_m3875 and ECW_m2644 and ECW_m2645 | -
Manganese (Mn+2) transport in via proton symport (periplasm) | H+ [periplasm] + Mn2+ [periplasm] => H+ [cytosol] + Mn2+ [cytosol] | several | - | ECW_m2624 | -
Methanesulfonate transport via ABC system (periplasm) | H2O [cytosol] + ATP [cytosol] + methanesulfonate [periplasm] => methanesulfonate [cytosol] + Phosphate [cytosol] + H+ [cytosol] + ADP [cytosol] | several | - | ECW_m1046 and ECW_m1043 and ECW_m1044 | -
Nicotinic acid uptake (periplasm) | Nicotinate [periplasm] => Nicotinate [cytosol] | several | - | - | -
NMN permease (periplasm) | NMN [periplasm] => NMN [cytosol] | several | - | ECW_m0806 | -
NMN transport via NMN glycohydrolase (periplasm) | H2O [cytosol] + NMN [periplasm] => Nicotinamide [cytosol] + H+ [cytosol] + alpha-D-Ribose 5-phosphate [cytosol] | several | 3.2.2.14 | - | -
Orotate transport via proton symport (2 H) (periplasm) | 2 H+ [periplasm] + Orotate [periplasm] => 2 H+ [cytosol] + Orotate [cytosol] | several | - | ECW_m3791 | -
Phosphatidate transport via ABC system (n-C12:0, periplasm) | 1,2-didodecanoyl-sn-glycerol 3-phosphate [cytosol] + H2O [cytosol] + ATP [cytosol] => 1,2-didodecanoyl-sn-glycerol 3-phosphate [periplasm] + Phosphate [cytosol] + ADP [cytosol] + H+ [cytosol] | several | - | ECW_m1024 | -
Phosphatidate transport via ABC system (n-C14:0, periplasm) | H2O [cytosol] + 1,2-ditetradecanoyl-sn-glycerol 3-phosphate [cytosol] + ATP [cytosol] => Phosphate [cytosol] + H+ [cytosol] + 1,2-ditetradecanoyl-sn-glycerol 3-phosphate [periplasm] + ADP [cytosol] | several | - | ECW_m1024 | -
Phosphatidate transport via ABC system (n-C14:1, periplasm) | H2O [cytosol] + ATP [cytosol] + 1,2-ditetradec-7-enoyl-sn-glycerol 3-phosphate [cytosol] => 1,2-ditetradec-7-enoyl-sn-glycerol 3-phosphate [periplasm] + Phosphate [cytosol] + ADP [cytosol] + H+ [cytosol] | several | - | ECW_m1024 | -
Phosphatidate transport via ABC system (n-C16:0, periplasm) | 1,2-dihexadecanoyl-sn-glycerol 3-phosphate [cytosol] + H2O [cytosol] + ATP [cytosol] => Phosphate [cytosol] + 1,2-dihexadecanoyl-sn-glycerol 3-phosphate [periplasm] + H+ [cytosol] + ADP [cytosol] | several | - | ECW_m1024 | -
Phosphatidate transport via ABC system (n-C16:1, periplasm) | 1,2-dihexadec-9-enoyl-sn-glycerol 3-phosphate [cytosol] + ATP [cytosol] + H2O [cytosol] => Phosphate [cytosol] + H+ [cytosol] + ADP [cytosol] + 1,2-dihexadec-9-enoyl-sn-glycerol 3-phosphate [periplasm] | several | - | ECW_m1024 | -
Phosphatidate transport via ABC system (n-C18:0, periplasm) | H2O [cytosol] + 1,2-dioctadecanoyl-sn-glycerol 3-phosphate [cytosol] + ATP [cytosol] => Phosphate [cytosol] + 1,2-dioctadecanoyl-sn-glycerol 3-phosphate [periplasm] + ADP [cytosol] + H+ [cytosol] | several | - | ECW_m1024 | -
Phosphatidate transport via ABC system (n-C18:1, periplasm) | 1,2-dioctadec-11-enoyl-sn-glycerol 3-phosphate [cytosol] + ATP [cytosol] + H2O [cytosol] => 1,2-dioctadec-11-enoyl-sn-glycerol 3-phosphate [periplasm] + Phosphate [cytosol] + H+ [cytosol] + ADP [cytosol] | several | - | ECW_m1024 | -
Phenylacetaldehyde reversible transport via proton symport (periplasm) | Phenylacetaldehyde [periplasm] + H+ [periplasm] <=> Phenylacetaldehyde [cytosol] + H+ [cytosol] | several | - | - | -
Phosphatidylglycerol transport via ABC system (n-C14:0, periplasm) | Phosphatidylglycerol (ditetradecanoyl, n-C14:0) [cytosol] + ATP [cytosol] + H2O [cytosol] => ADP [cytosol] + Phosphate [cytosol] + Phosphatidylglycerol (ditetradecanoyl, n-C14:0) [periplasm] + H+ [cytosol] | several | - | ECW_m1024 | -
Phosphatidylethanolamine transport via ABC system (n-C12:0, periplasm) | ATP [cytosol] + H2O [cytosol] + phosphatidylethanolamine (didodecanoyl, n-C12:0) [cytosol] => phosphatidylethanolamine (didodecanoyl, n-C12:0) [periplasm] + Phosphate [cytosol] + H+ [cytosol] + ADP [cytosol] | several | - | ECW_m1024 | -
Phosphatidylethanolamine transport via ABC system (n-C14:0, periplasm) | phosphatidylethanolamine (ditetradecanoyl, n-C14:0) [cytosol] + H2O [cytosol] + ATP [cytosol] => H+ [cytosol] + Phosphate [cytosol] + ADP [cytosol] + phosphatidylethanolamine (ditetradecanoyl, n-C14:0) [periplasm] | several | - | ECW_m1024 | -
Phosphatidylethanolamine transport via ABC system (n-C14:1, periplasm) | phosphatidylethanolamine (ditetradec-7-enoyl, n-C14:1) [cytosol] + H2O [cytosol] + ATP [cytosol] => phosphatidylethanolamine (ditetradec-7-enoyl, n-C14:1) [periplasm] + Phosphate [cytosol] + H+ [cytosol] + ADP [cytosol] | several | - | ECW_m1024 | -
Phosphatidylethanolamine transport via ABC system (n-C16:0, periplasm) | phosphatidylethanolamine (dihexadecanoyl, n-C16:0) [cytosol] + H2O [cytosol] + ATP [cytosol] => phosphatidylethanolamine (dihexadecanoyl, n-C16:0) [periplasm] + Phosphate [cytosol] + H+ [cytosol] + ADP [cytosol] | several | - | ECW_m1024 | -
Phosphatidylethanolamine transport via ABC system (n-C16:1, periplasm) | phosphatidylethanolamine (dihexadec-9enoyl, n-C16:1) [cytosol] + H2O [cytosol] + ATP [cytosol] => Phosphate [cytosol] + ADP [cytosol] + H+ [cytosol] + phosphatidylethanolamine (dihexadec-9enoyl, n-C16:1) [periplasm] | several | - | ECW_m1024 | -
Phosphatidylethanolamine transport via ABC system (n-C18:0, periplasm) | phosphatidylethanolamine (dioctadecanoyl, n-C18:0) [cytosol] + H2O [cytosol] + ATP [cytosol] => Phosphate [cytosol] + phosphatidylethanolamine (dioctadecanoyl, n-C18:0) [periplasm] + H+ [cytosol] + ADP [cytosol] | several | - | ECW_m1024 | -
Phosphatidylethanolamine transport via ABC system (n-C18:1, periplasm) | H2O [cytosol] + phosphatidylethanolamine (dioctadec-11-enoyl, n-C18:1) [cytosol] + ATP [cytosol] => Phosphate [cytosol] + H+ [cytosol] + ADP [cytosol] + phosphatidylethanolamine (dioctadec-11-enoyl, n-C18:1) [periplasm] | several | - | ECW_m1024 | -
Phosphatidylglycerol transport via ABC system (n-C12:0, periplasm) | H2O [cytosol] + Phosphatidylglycerol (didodecanoyl, n-C12:0) [cytosol] + ATP [cytosol] => Phosphate [cytosol] + Phosphatidylglycerol (didodecanoyl, n-C12:0) [periplasm] + ADP [cytosol] + H+ [cytosol] | several | - | ECW_m1024 | -
Phosphatidylglycerol transport via ABC system (n-C14:1, periplasm) | Phosphatidylglycerol (ditetradec-7-enoyl, n-C14:1) [cytosol] + H2O [cytosol] + ATP [cytosol] => Phosphate [cytosol] + Phosphatidylglycerol (ditetradec-7-enoyl, n-C14:1) [periplasm] + H+ [cytosol] + ADP [cytosol] | several | - | ECW_m1024 | -
Phosphatidylglycerol transport via ABC system (n-C16:0, periplasm) | Phosphatidylglycerol (dihexadecanoyl, n-C16:0) [cytosol] + H2O [cytosol] + ATP [cytosol] => Phosphate [cytosol] + Phosphatidylglycerol (dihexadecanoyl, n-C16:0) [periplasm] + H+ [cytosol] + ADP [cytosol] | several | - | ECW_m1024 | -
Phosphatidylglycerol transport via ABC system (n-C16:1, periplasm) | Phosphatidylglycerol (dihexadec-9-enoyl, n-C16:1) [cytosol] + H2O [cytosol] + ATP [cytosol] => Phosphatidylglycerol (dihexadec-9-enoyl, n-C16:1) [periplasm] + Phosphate [cytosol] + H+ [cytosol] + ADP [cytosol] | several | - | ECW_m1024 | -
Phosphatidylglycerol transport via ABC system (n-C18:0, periplasm) | Phosphatidylglycerol (dioctadecanoyl, n-C18:0) [cytosol] + H2O [cytosol] + ATP [cytosol] => Phosphatidylglycerol (dioctadecanoyl, n-C18:0) [periplasm] + Phosphate [cytosol] + H+ [cytosol] + ADP [cytosol] | several | - | ECW_m1024 | -
Phosphatidylglycerol transport via ABC system (n-C18:1, periplasm) | Phosphatidylglycerol (dioctadec-11-enoyl, n-C18:1) [cytosol] + ATP [cytosol] + H2O [cytosol] => Phosphatidylglycerol (dioctadec-11-enoyl, n-C18:1) [periplasm] + Phosphate [cytosol] + ADP [cytosol] + H+ [cytosol] | several | - | ECW_m1024 | -
Phosphatidylglycerophosphate transport via ABC system (n-C12:0, periplasm) | H2O [cytosol] + Phosphatidylglycerophosphate (didodecanoyl, n-C12:0) [cytosol] + ATP [cytosol] => Phosphate [cytosol] + H+ [cytosol] + ADP [cytosol] + Phosphatidylglycerophosphate (didodecanoyl, n-C12:0) [periplasm] | several | - | ECW_m1024 | -
Phosphatidylglycerophosphate transport via ABC system (n-C14:0, periplasm) | H2O [cytosol] + ATP [cytosol] + Phosphatidylglycerophosphate (ditetradecanoyl, n-C14:0) [cytosol] => Phosphate [cytosol] + Phosphatidylglycerophosphate (ditetradecanoyl, n-C14:0) [periplasm] + ADP [cytosol] + H+ [cytosol] | several | - | ECW_m1024 | -
Phosphatidylglycerophosphate transport via ABC system (n-C14:1, periplasm) | Phosphatidylglycerophosphate (ditetradec-7-enoyl, n-C14:1) [cytosol] + H2O [cytosol] + ATP [cytosol] => Phosphatidylglycerophosphate (ditetradec-7-enoyl, n-C14:1) [periplasm] + Phosphate [cytosol] + H+ [cytosol] + ADP [cytosol] | several | - | ECW_m1024 | -
Phosphatidylglycerophosphate transport via ABC system (n-C16:0, periplasm) | H2O [cytosol] + Phosphatidylglycerophosphate (dihexadecanoyl, n-C16:0) [cytosol] + ATP [cytosol] => ADP [cytosol] + Phosphate [cytosol] + Phosphatidylglycerophosphate (dihexadecanoyl, n-C16:0) [periplasm] + H+ [cytosol] | several | - | ECW_m1024 | -
Phosphatidylglycerophosphate transport via ABC system (n-C16:1, periplasm) | Phosphatidylglycerophosphate (dihexadec-9-enoyl, n-C16:1) [cytosol] + H2O [cytosol] + ATP [cytosol] => Phosphate [cytosol] + Phosphatidylglycerophosphate (dihexadec-9-enoyl, n-C16:1) [periplasm] + H+ [cytosol] + ADP [cytosol] | several | - | ECW_m1024 | -
Phosphatidylglycerophosphate transport via ABC system (n-C18:0, periplasm) | H2O [cytosol] + Phosphatidylglycerophosphate (dioctadecanoyl, n-C18:0) [cytosol] + ATP [cytosol] => Phosphatidylglycerophosphate (dioctadecanoyl, n-C18:0) [periplasm] + Phosphate [cytosol] + H+ [cytosol] + ADP [cytosol] | several | - | ECW_m1024 | -
Phosphatidylglycerophosphate transport via ABC system (n-C18:1, periplasm) | H2O [cytosol] + ATP [cytosol] + Phosphatidylglycerophosphate (dioctadec-11-enoyl, n-C18:1) [cytosol] => Phosphate [cytosol] + H+ [cytosol] + Phosphatidylglycerophosphate (dioctadec-11-enoyl, n-C18:1) [periplasm] + ADP [cytosol] | several | - | ECW_m1024 | -
L-phenylalanine reversible transport via proton symport (periplasm) | H+ [periplasm] + L-Phenylalanine [periplasm] <=> H+ [cytosol] + L-Phenylalanine [cytosol] | several | - | ECW_m1600 or ECW_m0109 or ECW_m0628 | -
Pantothenate sodium symporter (periplasm) | Sodium [periplasm] + (R)-Pantothenate [periplasm] => Sodium [cytosol] + (R)-Pantothenate [cytosol] | several | - | ECW_m3524 | -
Propanal transport via channel (periplasm) | Propanal [cytosol] <=> Propanal [periplasm] | several | - | - | -
Na+/Propionate symporter (periplasm) | Sodium [periplasm] + Propionate (n-C3:0) [periplasm] => Sodium [cytosol] + Propionate (n-C3:0) [cytosol] | several | - | ECW_m1126 | -
3-phenylpropionate transport via proton symport, reversible (periplasm) | H+ [periplasm] + Phenylpropanoate [periplasm] <=> Phenylpropanoate [cytosol] + H+ [cytosol] | several | - | ECW_m2762 | -
L-Prolinylglycine (Pro-Gly) transport via ABC system (periplasm) | L-Prolinylglycine [periplasm] + H2O [cytosol] + ATP [cytosol] => L-Prolinylglycine [cytosol] + Phosphate [cytosol] + H+ [cytosol] + ADP [cytosol] | several | - | ECW_m3810 and ECW_m3809 and ECW_m3808 and ECW_m3807 and ECW_m3806 | -
L-proline transport via ABC system (periplasm) | L-Proline [periplasm] + ATP [cytosol] + H2O [cytosol] => Phosphate [cytosol] + L-Proline [cytosol] + ADP [cytosol] + H+ [cytosol] | several | - | ECW_m2874 and ECW_m2875 and ECW_m2876 | -
L-proline reversible transport via proton symport (periplasm) | L-Proline [periplasm] + H+ [periplasm] <=> H+ [cytosol] + L-Proline [cytosol] | several | - | ECW_m4471 | -
Na+/Proline-L symporter (periplasm) | Sodium [periplasm] + L-Proline [periplasm] => Sodium [cytosol] + L-Proline [cytosol] | several | - | ECW_m1126 | -
Psicoselysine transport via proton symport (periplasm) | H+ [periplasm] + psicoselysine [periplasm] => H+ [cytosol] + psicoselysine [cytosol] | several | - | ECW_m3626 | -
Putrescine transport via ABC system (periplasm) | ATP [cytosol] + H2O [cytosol] + Putrescine [periplasm] => ADP [cytosol] + Phosphate [cytosol] + H+ [cytosol] + Putrescine [cytosol] | several | 3.6.3.31 | (ECW_m0962 and ECW_m0963 and ECW_m0964 and ECW_m0965) or (ECW_m1234 and ECW_m1233 and ECW_m1232 and ECW_m1231) or (ECW_m1568 and ECW_m1569 and ECW_m1570 and ECW_m1571) | -
Putrescine/ornithine antiporter (periplasm) | Ornithine [cytosol] + Putrescine [periplasm] <=> Ornithine [periplasm] + Putrescine [cytosol] | several | - | ECW_m0742 | -
Arginine/ornithine antiporter (periplasm) | L-Arginine [periplasm] + Ornithine [cytosol] <=> Ornithine [periplasm] + L-Arginine [cytosol] | several | - | ECW_m1770 | -
Arginine/agmatine antiport (periplasm) | Agmatine [cytosol] + L-Arginine [periplasm] <=> Agmatine [periplasm] + L-Arginine [cytosol] | several | - | ECW_m4475 | -
L-arginine transport out via proton antiport (cytoplasm to periplasm) | H+ [periplasm] + L-Arginine [cytosol] => H+ [cytosol] + L-Arginine [periplasm] | several | - | ECW_m3178 | -
L-arginine transport via ABC system (periplasm) | H2O [cytosol] + L-Arginine [periplasm] + ATP [cytosol] => Phosphate [cytosol] + H+ [cytosol] + L-Arginine [cytosol] + ADP [cytosol] | several | 3.6.3.21 | (ECW_m2499 and ECW_m2496 and ECW_m2495 and ECW_m2497) or (ECW_m0971 and ECW_m0968 and ECW_m0969 and ECW_m0972 and ECW_m0970) | -
Ornithine transport via ABC system (periplasm) | H2O [cytosol] + Ornithine [periplasm] + ATP [cytosol] => Ornithine [cytosol] + Phosphate [cytosol] + ADP [cytosol] + H+ [cytosol] | several | 3.6.3.21 | ECW_m2499 and ECW_m2496 and ECW_m2495 and ECW_m2497 | -
Putrescine transport in via proton symport | Putrescine [periplasm] + H+ [periplasm] => H+ [cytosol] + Putrescine [cytosol] | several | - | ECW_m1392 or ECW_m0742 | -
Pyridoxamine import | Pyridoxamine [periplasm] => Pyridoxamine [cytosol] | several | - | - | -
Pyridoxine import | Pyridoxine [periplasm] => Pyridoxine [cytosol] | several | - | - | -
Pyridoxal import | Pyridoxal [periplasm] => Pyridoxal [cytosol] | several | - | - | -
Quinate transport (periplasm) | Quinate [periplasm] <=> Quinate [cytosol] | several | - | - | -
D-ribose transport via ABC system (periplasm) | D-Ribose [periplasm] + H2O [cytosol] + ATP [cytosol] => D-Ribose [cytosol] + Phosphate [cytosol] + ADP [cytosol] + H+ [cytosol] | several | 3.6.3.17 | (ECW_m4592 and ECW_m4589 and ECW_m4590 and ECW_m4591) or (ECW_m4052 and rbsB and rbsC and ECW_m4051) | -
L-rhamnose transport via proton symport (periplasm) | H+ [periplasm] + L-Rhamnose [periplasm] => H+ [cytosol] + L-Rhamnose [cytosol] | several | - | ECW_m4216 | -
D-sorbitol transport via PEP:Pyr PTS (periplasm) | Phosphoenolpyruvate [cytosol] + D-Sorbitol [periplasm] => D-Sorbitol 6-phosphate [cytosol] + Pyruvate [cytosol] | several | - | ECW_m2644 and ECW_m2645 and ECW_m2901 and ECW_m2903 and ECW_m2902 | -
L-serine reversible transport via proton symport (periplasm) | H+ [periplasm] + L-Serine [periplasm] <=> H+ [cytosol] + L-Serine [cytosol] | several | - | ECW_m3006 or ECW_m3385 | -
L-serine via sodium symport (periplasm) | Sodium [periplasm] + L-Serine [periplasm] => Sodium [cytosol] + L-Serine [cytosol] | several | - | ECW_m3356 | -
Shikimate transport in via proton symport (periplasm) | H+ [periplasm] + Shikimate [periplasm] => Shikimate [cytosol] + H+ [cytosol] | several | - | ECW_m2153 | -
Sucrose transport via PEP:Pyr  (periplasm) | Phosphoenolpyruvate [cytosol] + Sucrose [periplasm] => Sucrose 6-phosphate [cytosol] + Pyruvate [cytosol] | several | - | ECW_m2646 and ECW_m2657 and ECW_m2644 and ECW_m2645 | -
Sulfoacetate transport via ABC system (periplasm) | H2O [cytosol] + ATP [cytosol] + sulfoacetate [periplasm] => sulfoacetate [cytosol] + Phosphate [cytosol] + H+ [cytosol] + ADP [cytosol] | several | - | ECW_m1046 and ECW_m1043 and ECW_m1044 | -
D-tartrate transport via proton symport (3 H) (periplasm) | 3 H+ [periplasm] + D-tartrate [periplasm] => 3 H+ [cytosol] + D-tartrate [cytosol] | several | - | ECW_m4483 | -
Taurine transport via ABC system (periplasm) | ATP [cytosol] + H2O [cytosol] + Taurine [periplasm] => Taurine [cytosol] + Phosphate [cytosol] + ADP [cytosol] + H+ [cytosol] | several | 3.6.3.36 | ECW_m0439 and ECW_m0440 and ECW_m0441 | -
Thiol:disulfide reductase (DsbC) | fused thiol:disulfide interchange protein (reduced) [cytosol] + protein disulfide isomerase II (oxidized) [periplasm] => fused thiol:disulfide interchange protein (oxidized) [cytosol] + protein disulfide isomerase II (reduced) [periplasm] | several | - | ECW_m3146 and ECW_m4497 | -
Thiol:disulfide reductase (DsbG) | periplasmic disulfide isomerase/thiol-disulphide oxidase (oxidized) [periplasm] + fused thiol:disulfide interchange protein (reduced) [cytosol] => fused thiol:disulfide interchange protein (oxidized) [cytosol] + periplasmic disulfide isomerase/thiol-disulphide oxidase (reduced) [periplasm] | several | - | ECW_m4497 and ECW_m0660 | -
Thymidine transport in via proton symport (periplasm) | H+ [periplasm] + Thymidine [periplasm] => H+ [cytosol] + Thymidine [cytosol] | several | - | ECW_m2625 or ECW_m3222 | -
Thiamine transport via ABC system (periplasm) | Thiamin [periplasm] + H2O [cytosol] + ATP [cytosol] => Thiamin [cytosol] + Phosphate [cytosol] + ADP [cytosol] + H+ [cytosol] | several | - | ECW_m0066 and ECW_m0065 and ECW_m0064 | -
Thymine transport out via proton antiport (periplasm) | Thymine [cytosol] + H+ [periplasm] => H+ [cytosol] + Thymine [periplasm] | several | - | - | -
Trehalose transport via PEP:Pyr PTS (periplasm) | Phosphoenolpyruvate [cytosol] + Trehalose [periplasm] => alpha,alpha'-Trehalose 6-phosphate [cytosol] + Pyruvate [cytosol] | several | 2.7.1.69 | ECW_m2646 and ECW_m2644 and ECW_m2645 and ECW_m4601 | -
L-tryptophan reversible transport via proton symport (periplasm) | L-Tryptophan [periplasm] + H+ [periplasm] <=> L-Tryptophan [cytosol] + H+ [cytosol] | several | - | ECW_m3431 or ECW_m4008 or ECW_m1600 or ECW_m0109 | -
L-tyrosine reversible transport via proton symport (periplasm) | H+ [periplasm] + L-Tyrosine [periplasm] <=> H+ [cytosol] + L-Tyrosine [cytosol] | several | - | ECW_m1600 or ECW_m2081 or ECW_m0109 or ECW_m0628 | -
Uracil transport in via proton symport (periplasm) | H+ [periplasm] + Uracil [periplasm] => H+ [cytosol] + Uracil [cytosol] | several | - | ECW_m2720 | -
URAt2rpp | Uracil [periplasm] + H+ [periplasm] <=> Uracil [cytosol] + H+ [cytosol] | several | - | ECW_m1116 | -
Urea transport via facilitate diffusion (periplasm) | Urea [periplasm] <=> Urea [cytosol] | several | - | ECW_m4279 | -
Uridine transport in via proton symport (periplasm) | Uridine [periplasm] + H+ [periplasm] => H+ [cytosol] + Uridine [cytosol] | several | - | ECW_m2625 or ECW_m3222 | -
L-valine transport via ABC system (periplasm) | H2O [cytosol] + ATP [cytosol] + L-Valine [periplasm] => Phosphate [cytosol] + L-Valine [cytosol] + ADP [cytosol] + H+ [cytosol] | several | - | ECW_m3713 and ECW_m3714 and ECW_m3716 and ECW_m3721 and ECW_m3715 | -
L-valine reversible transport via proton symport (periplasm) | L-Valine [periplasm] + H+ [periplasm] <=> H+ [cytosol] + L-Valine [cytosol] | several | - | ECW_m0470 or (ECW_m2879 and ECW_m2878) | -
Xanthine transport in via proton symport (periplasm) | Xanthine [periplasm] + H+ [periplasm] => Xanthine [cytosol] + H+ [cytosol] | several | - | ECW_m3931 or ECW_m3135 | -
Xanthine reversible transport (periplasm) | Xanthine [periplasm] <=> Xanthine [cytosol] | several | - | - | -
L-xylulose transport in via proton symport (periplasm) | H+ [periplasm] + L-Xylulose [periplasm] => H+ [cytosol] + L-Xylulose [cytosol] | several | - | ECW_m3851 and ECW_m3852 and ECW_m3853 | -
D-xylose transport via ABC system (periplasm) | H2O [cytosol] + D-Xylose [periplasm] + ATP [cytosol] => D-Xylose [cytosol] + Phosphate [cytosol] + ADP [cytosol] + H+ [cytosol] | several | - | ECW_m3840 and ECW_m3841 and ECW_m3842 | -
D-xylose transport in via proton symport (periplasm) | H+ [periplasm] + D-Xylose [periplasm] => H+ [cytosol] + D-Xylose [cytosol] | several | - | ECW_m4394 | -
Hexanoate transport via proton symport, reversible (periplasm) | Hexanoate (n-C6:0) [periplasm] + H+ [periplasm] <=> Hexanoate (n-C6:0) [cytosol] + H+ [cytosol] | several | - | - | -
4-hydroxy-L-threonine transport | H+ [periplasm] + 4-Hydroxy-L-threonine [periplasm] <=> H+ [cytosol] + 4-Hydroxy-L-threonine [cytosol] | several | - | ECW_m3385 | -
1-deoxy-d-xyluose transport | H+ [periplasm] + 1-deoxy-D-xylulose [periplasm] => H+ [cytosol] + 1-deoxy-D-xylulose [cytosol] | several | - | - | -
N-Acetyl-D-galactosamine transport via PEP:Pyr PTS  (periplasm) | N-Acetyl-D-galactosamine [periplasm] + Phosphoenolpyruvate [cytosol] => N Acetyl D galactosamine 6 phosphate [cytosol] + Pyruvate [cytosol] | several | - | ECW_m3401 and ECW_m3402 and ECW_m3403 and ECW_m3404 and ECW_m3405 | -
L-arabinose transport via ABC system (periplasm) | L-Arabinose [periplasm] + H2O [cytosol] + ATP [cytosol] => Phosphate [cytosol] + L-Arabinose [cytosol] + ADP [cytosol] + H+ [cytosol] | several | 3.6.3.17 | ECW_m2075 and ECW_m2074 and ECW_m2073 | -
L-arabinose transport via proton symport (periplasm) | H+ [periplasm] + L-Arabinose [periplasm] <=> L-Arabinose [cytosol] + H+ [cytosol] | several | - | ECW_m3086 | -
L-arabinose transport via proton antiport (periplasm) | L-Arabinose [cytosol] + H+ [periplasm] => H+ [cytosol] + L-Arabinose [periplasm] | several | - | ECW_m1657 | -
Lysine/Cadaverine antiporter (periplasm) | L-Lysine [periplasm] + H+ [periplasm] + 1,5-Diaminopentane [cytosol] => 1,5-Diaminopentane [periplasm] + H+ [cytosol] + L-Lysine [cytosol] | several | - | ECW_m4493 | -
L-lysine transport out via proton antiport (cytoplasm to periplasm) | H+ [periplasm] + L-Lysine [cytosol] => L-Lysine [periplasm] + H+ [cytosol] | several | - | ECW_m3178 | -
L-lysine transport via ABC system (periplasm) | L-Lysine [periplasm] + H2O [cytosol] + ATP [cytosol] => Phosphate [cytosol] + H+ [cytosol] + L-Lysine [cytosol] + ADP [cytosol] | several | 3.6.3.21 | ECW_m2499 and ECW_m2496 and ECW_m2495 and ECW_m2497 | -
L-lysine transport in via proton symport (periplasm) | L-Lysine [periplasm] + H+ [periplasm] => L-Lysine [cytosol] + H+ [cytosol] | several | - | ECW_m2357 | -
Citrate transport out via proton antiport (periplasm) | H+ [periplasm] + Citrate [cytosol] => H+ [cytosol] + Citrate [periplasm] | several | - | - | -
Citrate transport via succinate antiport (periplasm) | Succinate [cytosol] + Citrate [periplasm] => Citrate [cytosol] + Succinate [periplasm] | several | - | ECW_m0667 | -
Succinate transport via proton symport (2 H) (periplasm) | 2 H+ [periplasm] + Succinate [periplasm] => 2 H+ [cytosol] + Succinate [cytosol] | several | - | ECW_m3791 | -
Succinate:aspartate antiporter (periplasm) | L-Aspartate [periplasm] + Succinate [cytosol] => L-Aspartate [cytosol] + Succinate [periplasm] | several | - | ECW_m4499 or ECW_m4483 or ECW_m0676 | - Closed in the default model.
Succintate transport via proton symport (3 H) (periplasm) | 3 H+ [periplasm] + Succinate [periplasm] => 3 H+ [cytosol] + Succinate [cytosol] | several | - | ECW_m4483 or ECW_m4499 | -
Succinate transport out via proton antiport (periplasm) | Succinate [cytosol] + H+ [periplasm] => H+ [cytosol] + Succinate [periplasm] | several | - | - | -
Tartrate/succinate antiporter (periplasm) | Succinate [cytosol] + L-tartrate [periplasm] <=> Succinate [periplasm] + L-tartrate [cytosol] | several | - | ECW_m3330 | -
Succinate:fumarate antiporter (periplasm) | Succinate [cytosol] + Fumarate [periplasm] => Succinate [periplasm] + Fumarate [cytosol] | several | - | ECW_m4483 or ECW_m0676 or ECW_m4499 | - Closed in the default model.
Succinate:malate antiporter (periplasm) | Succinate [cytosol] + L-Malate [periplasm] => L-Malate [cytosol] + Succinate [periplasm] | several | - | ECW_m4499 or ECW_m4483 or ECW_m0676 | - Closed in the default model.
L-malate transport out via proton antiport (periplasm) | H+ [periplasm] + L-Malate [cytosol] => H+ [cytosol] + L-Malate [periplasm] | several | - | - | -
Malate transport via proton symport (2 H) (periplasm) | 2 H+ [periplasm] + L-Malate [periplasm] => L-Malate [cytosol] + 2 H+ [cytosol] | several | - | ECW_m3791 | -
Malate transport via proton symport (3 H) (periplasm) | 3 H+ [periplasm] + L-Malate [periplasm] => 3 H+ [cytosol] + L-Malate [cytosol] | several | - | ECW_m4483 or ECW_m4499 | -
Succinate:D-tartrate antiporter (periplasm) | D-tartrate [periplasm] + Succinate [cytosol] => Succinate [periplasm] + D-tartrate [cytosol] | several | - | ECW_m4483 | - Closed in the default model.
D-carnitine transport via ABC system (periplasm) | ATP [cytosol] + H2O [cytosol] + D-Carnitine [periplasm] => D-Carnitine [cytosol] + H+ [cytosol] + Phosphate [cytosol] + ADP [cytosol] | several | - | ECW_m2874 and ECW_m2875 and ECW_m2876 | -
D-carnitine outward transport (H+ antiport) | H+ [periplasm] + D-Carnitine [periplasm] <=> D-Carnitine [cytosol] + H+ [cytosol] | several | - | ECW_m4471 | -
L-carnitine/D-carnitine antiporter (periplasm) | D-Carnitine [cytosol] + L-Carnitine [periplasm] => L-Carnitine [cytosol] + D-Carnitine [periplasm] | several | - | ECW_m0040 | -
L-cysteine export via ABC system (cytoplasm to periplasm) | H2O [cytosol] + ATP [cytosol] + L-Cysteine [cytosol] => L-Cysteine [periplasm] + Phosphate [cytosol] + ADP [cytosol] + H+ [cytosol] | several | 3.6.3.21 | ECW_m0996 and ECW_m0997 | -
L-cysteine uptake via ABC system (periplasm) | L-Cysteine [periplasm] + ATP [cytosol] + H2O [cytosol] => L-Cysteine [cytosol] + Phosphate [cytosol] + ADP [cytosol] + H+ [cytosol] | several | 3.6.3.21 | - | -
L-cysteine export via facilitated transport | L-Cysteine [cytosol] => L-Cysteine [periplasm] | several | - | ECW_m2807 or ECW_m1668 | -
Formate transport via proton symport (uptake only, periplasm) | Formate [periplasm] + H+ [periplasm] => Formate [cytosol] + H+ [cytosol] | several | - | ECW_m1014 or ECW_m2715 | -
Formate transport via diffusion (cytoplasm to periplasm) | Formate [cytosol] => Formate [periplasm] | several | - | ECW_m1014 or ECW_m2715 | -
Glutathione export via ABC system (cytoplasm to periplasm) | Reduced glutathione [cytosol] + ATP [cytosol] + H2O [cytosol] => Phosphate [cytosol] + Reduced glutathione [periplasm] + H+ [cytosol] + ADP [cytosol] | several | - | ECW_m0996 and ECW_m0997 | -
Reduced glutathione via ABC system (periplasm) | H2O [cytosol] + ATP [cytosol] + Reduced glutathione [periplasm] => Reduced glutathione [cytosol] + Phosphate [cytosol] + ADP [cytosol] + H+ [cytosol] | several | - | ECW_m0887 and ECW_m0888 and ECW_m0889 and ECW_m0890 | -
Indole transport via proton symport, irreversible (periplasm) | H+ [cytosol] + Indole [cytosol] => Indole [periplasm] + H+ [periplasm] | several | - | (ECW_m3531 and ECW_m3776) and ECW_m3301 | -
Indole transport via proton symport, reversible (periplasm) | H+ [periplasm] + Indole [periplasm] <=> Indole [cytosol] + H+ [cytosol] | several | - | ECW_m3431 | -
Lactose transport via proton aniport (periplasm) | H+ [periplasm] + Lactose [cytosol] => Lactose [periplasm] + H+ [cytosol] | several | - | ECW_m2371 or ECW_m0070 or ECW_m1657 | -
Lactose transport via proton symport (periplasm) | H+ [periplasm] + Lactose [periplasm] <=> Lactose [cytosol] + H+ [cytosol] | several | - | ECW_m0421 | -
Melibiose transport in via symport (periplasm) | H+ [periplasm] + Melibiose [periplasm] => Melibiose [cytosol] + H+ [cytosol] | several | - | ECW_m4480 | -
Melibiose transport in via antiport (periplasm) | H+ [periplasm] + Melibiose [cytosol] => H+ [cytosol] + Melibiose [periplasm] | several | - | ECW_m1657 | -
Spermidine transport via ABC system (periplasm) | H2O [cytosol] + ATP [cytosol] + Spermidine [periplasm] => Spermidine [cytosol] + Phosphate [cytosol] + ADP [cytosol] + H+ [cytosol] | several | 3.6.3.31 | (ECW_m1234 and ECW_m1233 and ECW_m1232 and ECW_m1231) or (ECW_m1568 and ECW_m1569 and ECW_m1570 and ECW_m1571) | -
Spermidine transport out via proton antiport (periplasm) | Spermidine [cytosol] + H+ [periplasm] => Spermidine [periplasm] + H+ [cytosol] | several | - | ECW_m1764 and ECW_m1765 | -
L-threonine transport via ABC system (periplasm) | ATP [cytosol] + H2O [cytosol] + L-Threonine [periplasm] => Phosphate [cytosol] + L-Threonine [cytosol] + H+ [cytosol] + ADP [cytosol] | several | - | ECW_m3713 and ECW_m3714 and ECW_m3716 and ECW_m3721 and ECW_m3715 | -
L-threonine efflux transport via proton antiport (periplasm) | L-Threonine [cytosol] + H+ [periplasm] => H+ [cytosol] + L-Threonine [periplasm] | several | - | ECW_m0869 or ECW_m4125 | -
L-threonine reversible transport via proton symport (periplasm) | H+ [periplasm] + L-Threonine [periplasm] <=> H+ [cytosol] + L-Threonine [cytosol] | several | - | ECW_m3385 | -
L-threonine  via sodium symport (periplasm) | L-Threonine [periplasm] + Sodium [periplasm] => Sodium [cytosol] + L-Threonine [cytosol] | several | - | ECW_m3356 | -
D-arabinose transport via proton symport (periplasm) | H+ [periplasm] + D-Arabinose [periplasm] <=> D-Arabinose [cytosol] + H+ [cytosol] | several | - | ECW_m4619 | -
D-arabinose transport via proton antiport (periplasm) | H+ [periplasm] + D-Arabinose [cytosol] => D-Arabinose [periplasm] + H+ [cytosol] | several | - | ECW_m0079 | -
D-arabinose transport via ABC system (periplasm) | H2O [cytosol] + D-Arabinose [periplasm] + ATP [cytosol] => Phosphate [cytosol] + D-Arabinose [cytosol] + H+ [cytosol] + ADP [cytosol] | several | - | ECW_m2075 and ECW_m3670 and ECW_m2073 | -